One subsystem of 1261068.4 (emmamglass/bacterialvaginosis_interactions), a genome-scale metabolic model of Gardnerella vaginalis JCP8151B: 4 reactions and 2 genes.
The model file names no subsystems; reactions are grouped by the subsystem or pathway that their identifiers have in BiGG, VMH, KEGG or MetaCyc, so a group may be only a fragment of its pathway.
The model names genes by KEGG entries, such as abs:AZOBR_p1130155. These are probably homologs, not this organism's own genes.

1. 4-Glutathionyl Cyclophosphamide Hydrolase, EC 2.5.1.18
   Aldophosphamide + GSH ⇌ 4-Glutathionyl cyclophosphamide + H2O  (cytosol)
   Genes: abs:AZOBR_p1130155

2. 2-phenyl-1,3-propanediol monocarbamate:NAD+ oxidoreductase, EC 1.1.1.1
   2-Phenyl-1,3-propanediol monocarbamate + NAD ⇌ 3-Carbamoyl-2-phenylpropionaldehyde + NADH + H+  (cytosol)
   Genes: gvg:HMPREF0421_20841

3. 4-hydroxy-5-phenyltetrahydro-1,3-oxazin-2-one:NAD+ oxidoreductase, EC 1.1.1.1
   4-Hydroxy-5-phenyltetrahydro-1,3-oxazin-2-one + NAD → 5-Phenyl-1,3-oxazinane-2,4-dione + NADH + H+  (cytosol)
   Genes: gvg:HMPREF0421_20841

4. alcophosphamide:NAD+ oxidoreductase, EC 1.1.1.1
   NADH + H+ + Aldophosphamide ⇌ Alcophosphamide + NAD  (cytosol)
   Genes: gvg:HMPREF0421_20841

Subsystem: Drug metabolism - cytochrome P450